382_genome (pavan-kumar-s/community_modelling): cob(II)yrinate a,c-diamide biosynthesis II (late cobalt incorporation)
Organism: an organism or community that the file does not name
5 reactions and 2 genes.

1. S-Adenosyl-L-methionine:uroporphyrin-III C-methyltransferase, EC 2.1.1.107
   2 S-Adenosyl-L-methionine + UroporphyrinogenIII <-> H+ + 2 S-Adenosyl-homocysteine + Precorrin 2  (cytosol)
   Genes: NODE_1_2042208_2043578

2. S-adenosyl-L-methionine:uroporphyrinogen-III C-methyltransferase, EC 2.1.1.107
   S-Adenosyl-L-methionine + UroporphyrinogenIII <-> H+ + S-Adenosyl-homocysteine + Precorrin 1  (cytosol)
   Genes: NODE_1_2042208_2043578

3. S-adenosyl-L-methionine:precorrin-1 C-methyltransferase, EC 2.1.1.107
   S-Adenosyl-L-methionine + Precorrin 1 <-> S-Adenosyl-homocysteine + Precorrin 2  (cytosol)
   Genes: NODE_1_2042208_2043578

4. Precorrin 8X 11,12-methylmutase, EC 5.4.99.61, 5.4.1.2
   3 H+ + Precorrin 8 <-> Hydrogenobyrinate  (cytosol)
   Genes: NODE_1_1983491_1983069

5. precorrin-8X methylmutase, EC 5.4.99.61, 5.4.1.2
   Cobalt-precorrin 8 -> Cobyrinate  (cytosol)
   Genes: NODE_1_1983491_1983069

Genes: NODE_1_2042208_2043578, NODE_1_1983491_1983069